One subsystem of filtered-Reactions.tbl (DriesClose/Validation-PaRMMoSaHN), a genome-scale metabolic model of an organism or community that the file does not name: 3 reactions and 1 gene.

1. ATP:D-glucose 6-phosphotransferase, EC 2.7.1.1, 2.7.1.2
   D-Glucose + ATP -> H+ + ADP + D-glucose-6-phosphate  (cytosol)
   Genes: EABAIN_11245

2. ATP:beta-D-glucose 6-phosphotransferase, EC 2.7.1.1, 2.7.1.2
   beta-D-Glucose + ATP -> H+ + ADP + beta-D-Glucose 6-phosphate  (cytosol)
   Genes: EABAIN_11245

3. ATP:alpha-D-glucose 6-phosphotransferase, EC 2.7.1.1, 2.7.1.2
   ATP + ALPHA-D-GLUCOSE -> H+ + ADP + 6-O-phosphonato-alpha-D-glucopyranose  (cytosol)
   Genes: EABAIN_11245

Subsystem: GDP-glucose biosynthesis